# Cardiolipin Biosynthesis CL(20:3(11Z,14Z,17Z)/18:2(9Z,12Z)/20:4(5Z,8Z,11Z,14Z)/18:0) (SMP0703939)

Organism: Rattus norvegicus
Category: Metabolite Pathway / Metabolic
Propagated by homology from SMP02

## Description
Cardiolipin (CL) is an important component of the inner mitochondrial membrane where it constitutes about 20% of the total lipid composition. It is essential for the optimal function of numerous enzymes that are involved in mitochondrial energy metabolism (Wikipedia). Cardiolipin biosynthesis occurs mainly in the mitochondria, but there also exists an alternative synthesis route for CDP-diacylglycerol that takes place in the endoplasmic reticulum. This second route may supplement this pathway. All membrane-localized enzymes are coloured dark green in the image. First, dihydroxyacetone phosphate (or glycerone phosphate) from glycolysis is used by the cytosolic enzyme glycerol-3-phosphate dehydrogenase [NAD(+)] to synthesize sn-glycerol 3-phosphate. Second, the mitochondrial outer membrane enzyme glycerol-3-phosphate acyltransferase esterifies an acyl-group to the sn-1 position of sn-glycerol 3-phosphate to form 1-acyl-sn-glycerol 3-phosphate (lysophosphatidic acid or LPA). Third, the enzyme 1-acyl-sn-glycerol-3-phosphate acyltransferase converts LPA into phosphatidic acid (PA or 1,2-diacyl-sn-glycerol 3-phosphate) by esterifying an acyl-group to the sn-2 position of the glycerol backbone. PA is then transferred to the inner mitochondrial membrane to continue cardiolipin synthesis. Fourth, magnesium-dependent phosphatidate cytidylyltransferase catalyzes the conversion of PA into CDP-diacylglycerol. Fifth, CDP-diacylglycerol--glycerol-3-phosphate 3-phosphatidyltransferase synthesizes phosphatidylglycerophosphate (PGP). Sixth, phosphatidylglycerophosphatase and protein-tyrosine phosphatase dephosphorylates PGP to form phosphatidylglycerol (PG). Last, cardiolipin synthase catalyzes the synthesis of cardiolipin by transferring a phosphatidyl group from a second CDP-diacylglycerol to PG. It requires a divalent metal cation cofactor.

## References
PMID 15057822, PMID 22673903, PMID 15489334, PMID 15632090